Purine metabolism in Gardnerella vaginalis
Subsystem of 2702.469 (emmamglass/bacterialvaginosis_interactions), a genome-scale metabolic model of Gardnerella vaginalis. It holds 60 reactions and 47 genes.
The model file names no subsystems; reactions are grouped by the subsystem or pathway that their identifiers have in BiGG, VMH, KEGG or MetaCyc, so a group may be only a fragment of its pathway.
The model names genes by KEGG entries, such as cki:Calkr_2296. These are probably homologs, not this organism's own genes.

- H2O + ATP → ADP + Phosphate + H+ in the cytosol. 3.6.4.9-RXN (EC 3.6.1.15, 3.6.1.3, 3.6.1.5), encoded by cki:Calkr_2296 or cmq:B840_02390 or sta:STHERM_c14920.
- GDP + trdrd ⇌ dGDP + H2O + trdox in the cytosol. 2'-Deoxyguanosine 5'-diphosphate:oxidized-thioredoxin (EC 1.17.4.1), encoded by mev:Metev_0772 or gva:HMPREF0424_0176 or gva:HMPREF0424_0177.
- ATP + H+ + dGMP ⇌ ADP + dGDP in the cytosol. Dgmp Phosphotransferase (EC 2.7.4.12, 2.7.4.8), encoded by gvg:HMPREF0421_20760.
- Phosphoenolpyruvate + H+ + dGDP ⇌ Pyruvate + dGTP in the cytosol. dATP:pyruvate O2-phosphotransferase (EC 2.7.1.40), encoded by gvg:HMPREF0421_20976.
- GDP + Phosphoenolpyruvate + H+ ⇌ Pyruvate + GTP in the cytosol. GTP:pyruvate 2-O-phosphotransferase (EC 2.7.1.40), encoded by gvg:HMPREF0421_20976.
- Phosphoenolpyruvate + H+ + dADP ⇌ dATP + Pyruvate in the cytosol. dATP:pyruvate 2-O-phosphotransferase (EC 2.7.1.40), encoded by gvg:HMPREF0421_20976.
- dGTP + H2O → dGMP + PPi + 2 H+ in the cytosol. 2'-Deoxyguanosine 5'-triphosphate diphosphohydrolase (EC 3.6.1.-, 3.6.1.19), encoded by cst:CLOST_0588 or gvh:HMPREF9231_1158.
- H2O + dGMP → Phosphate + Deoxyguanosine in the cytosol. 2'-Deoxyguanosine 5'-monophosphate phosphohydrolase (EC 3.1.3.5), encoded by bih:BIP78_1623.
- H2O + dGTP ⇌ Deoxyguanosine + Triphosphate + H+ in the cytosol. dGTP triphosphohydrolase (EC 3.1.5.1), encoded by gvg:HMPREF0421_20910.
- ADP + trdrd ⇌ dADP + H2O + trdox in the cytosol. 2'-Deoxyadenosine 5'-diphosphate:oxidized-thioredoxin (EC 1.17.4.1), encoded by mev:Metev_0772 or gva:HMPREF0424_0176 or gva:HMPREF0424_0177.
- dAMP + ATP + H+ ⇌ ADP + dADP in the cytosol. Atp:Damp Phosphotransferase (EC 2.7.4.11, 2.7.4.3), encoded by gva:HMPREF0424_0272.
- XppppX + H2O → XMP + XTP + H+ in the cytosol. P1,P4-Bis(5'-nucleosyl)-tetraphosphate nucleotidohydrolase (EC 3.6.1.17), encoded by pas:Pars_2202.
- ATP + NH3 + XMP → PPi + AMP + 3 H+ + GMP in the cytosol. Gmp Synthetase (EC 6.3.4.1, 6.3.5.2), encoded by gvh:HMPREF9231_0973.
- ATP + H+ + GMP ⇌ ADP + GDP in the cytosol. Guanylate Kinase (EC 2.7.4.8), encoded by gvg:HMPREF0421_20760.
- H2O + GMP ⇌ Phosphate + Guanosine in the cytosol. 5'-AMP nucleotidase (EC 3.1.3.5), encoded by bih:BIP78_1623.
- Guanosine + H2O ⇌ Guanine + beta-D-Ribofuranose in the cytosol. Guanosine ribohydrolase (EC 3.2.2.1), encoded by gvg:HMPREF0421_21146 or gvh:HMPREF9231_1032.
- Guanine + PRPP → PPi + H+ + GMP in the cytosol. Diphosphate 5-Phospho-Alpha-D-Ribosyltransferase (EC 2.4.2.22, 2.4.2.7, 2.4.2.8), encoded by gvh:HMPREF9231_0433 or gvg:HMPREF0421_20854 or syf:Synpcc7942_2454 or mby:MSBRM_2908 or gvg:HMPREF0421_20441.
- Inosine + H2O ⇌ HYXN + beta-D-Ribofuranose in the cytosol. Inosinase (EC 3.2.2.1, 3.2.2.2), encoded by gvg:HMPREF0421_21146 or gvh:HMPREF9231_1032.
- PRPP + HYXN → PPi + H+ + IMP in the cytosol. Hypoxanthine Phosphoribosyltransferase (EC 2.4.2.8), encoded by gvg:HMPREF0421_20441.
- H2O + IMP ⇌ Phosphate + Inosine in the cytosol. 5'-AMP nucleotidase (EC 3.1.3.5, 3.1.3.99), encoded by bih:BIP78_1623.
- H2O + NAD + IMP ⇌ NADH + H+ + XMP in the cytosol. IMP dehydrogenase (EC 1.1.1.205), encoded by gvh:HMPREF9231_0768 or gvg:HMPREF0421_20943.
- H2O + ATP + L-Glutamine + XMP → PPi + AMP + L-Glutamate + 3 H+ + GMP in the cytosol. GMP synthase (EC 6.3.5.2), encoded by gvh:HMPREF9231_0973.
- H2O + XMP → Phosphate + Xanthosine in the cytosol. Xanthosine 5'-Phosphate Phosphohydrolase (EC 3.1.3.5), encoded by bih:BIP78_1623.
- Xanthosine + H2O ⇌ D-Ribose + XAN in the cytosol. RXN0-363 (EC 3.2.2.1, 3.2.2.8), encoded by gvg:HMPREF0421_21146 or gvh:HMPREF9231_1032.
- XAN + PRPP → PPi + H+ + XMP in the cytosol. Xmp:Pyrophosphate Phosphoribosyltransferase (EC 2.4.2.22, 2.4.2.8), encoded by gvh:HMPREF9231_0433 or gvg:HMPREF0421_20441.
- GTP + L-Aspartate + IMP → Phosphate + GDP + 2 H+ + Adenylosuccinate in the cytosol. ADENYLOSUCCINATE-SYNTHASE-RXN (EC 6.3.4.4), encoded by gvh:HMPREF9231_1337.
- Adenylosuccinate ⇌ AMP + Fumarate in the cytosol. 6-N-(1,2-dicarboxyethyl)AMP AMP-lyase (EC 4.3.2.2), encoded by gvh:HMPREF9231_0908.
- SAICAR ⇌ Fumarate + AICAR in the cytosol. 6-N-(1,2-Dicarboxyethyl)Amp Amp-Lyase (EC 4.3.2.2), encoded by gvh:HMPREF9231_0908.
- 10-Formyltetrahydrofolate + AICAR ⇌ FAICAR + Tetrahydrofolate in the cytosol. 10-Formyltetrahydrofolate:5'-phosphoribosyl-5-amino-4- (EC 2.1.2.3), encoded by gvh:HMPREF9231_0718.
- 10-Formyltetrahydrofolate + GAR ⇌ H+ + Tetrahydrofolate + N-Formyl-GAR in the cytosol. Phosphoribosylglycinamide Formyltransferase (EC 2.1.2.2), encoded by gvg:HMPREF0421_20872.
- N-Formyl-GAR + H2O + ATP + L-Glutamine → 5'-Phosphoribosylformylglycinamidine + ADP + Phosphate + L-Glutamate + H+ in the cytosol. Phosphoribosylformylglycinamidine Synthase (EC 6.3.5.3), encoded by gvh:HMPREF9231_0694.
- ATP + 5'-Phosphoribosylformylglycinamidine ⇌ AIR + ADP + Phosphate + H+ in the cytosol. Phosphoribosylformylglycinamidine Cyclo-Ligase (EC 6.3.3.1), encoded by gva:HMPREF0424_1033.
- ATP + H2CO3 + AIR → 5-phosphoribosyl-5-carboxyaminoimidazole + ADP + Phosphate + 2 H+ in the cytosol. 5-Amino-1-(5-Phospho-D-Ribosyl)Imidazole:Carbon-Dioxide Ligase (Adp-Forming) (EC 6.3.4.18), encoded by gvg:HMPREF0421_20882.
- FAICAR → H2O + IMP in the cytosol. IMP 1,2-hydrolase (decyclizing) (EC 2.1.2.3, 3.5.4.10), encoded by gvh:HMPREF9231_0718.
- H2O + Adenosine ⇌ Adenine + beta-D-Ribofuranose in the cytosol. N-Ribosyladenine Ribohydrolase (EC 3.2.2.1, 3.2.2.7), encoded by gvg:HMPREF0421_21146 or gvh:HMPREF9231_1032.
- H2O + AMP ⇌ alpha-D-Ribose 5-phosphate + Adenine in the cytosol. Amp Phosphoribohydrolase (EC 3.2.2.4), encoded by prag:EKN56_03970.
- PRPP + Adenine → PPi + AMP + H+ in the cytosol. ADENPRIBOSYLTRAN-RXN (EC 2.4.2.7, 2.4.2.8), encoded by gvg:HMPREF0421_20854 or syf:Synpcc7942_2454 or mby:MSBRM_2908 or gvg:HMPREF0421_20441.
- XTP + H2O → PPi + 2 H+ + XMP in the cytosol. XTP pyrophosphohydrolase (EC 3.6.1.-, 3.6.1.19, 3.6.1.66), encoded by cst:CLOST_0588 or gvh:HMPREF9231_1158.
- GppppG + H2O → GTP + GMP + H+ in the cytosol. Bis(5'-Nucleosyl)-Tetraphosphatase (Asymmetrical) (EC 3.6.1.17), encoded by pas:Pars_2202.
- ATP → cAMP + PPi + H+ in the cytosol. Adenylate Cyclase, Nucleus (EC 4.6.1.1), encoded by ter:Tery_3412 or aba:Acid345_2395 or lfs:HFV01_24045 or arp:NIES39_A07050.
- GTP → cGMP + PPi + H+ in the cytosol. Guanylate Cyclase, Nucleus (EC 4.6.1.1, 4.6.1.2), encoded by ter:Tery_3412 or aba:Acid345_2395 or lfs:HFV01_24045 or arp:NIES39_A07050.
- APS + PPi → Sulfate + ATP in the cytosol. Sulfate Adenylyltransferase (EC 2.7.7.4), encoded by bsym:CIT39_26695 or gak:X907_0578 or azt:TSH58p_03810.
- ATP + APS ⇌ 3-phosphoadenylylsulfate + ADP + H+ in the cytosol. Adenylylsulfate Kinase (EC 2.7.1.25), encoded by bsym:CIT39_26695 or gak:X907_0578 or azt:TSH58p_03810.
- ATP + GTP ⇌ Guanosine 5'-triphosphate,3'-diphosphate + AMP + 2 H+ in the cytosol. Gtp Diphosphokinase (EC 2.7.6.5), encoded by gvh:HMPREF9231_0928 or gvg:HMPREF0421_21112.
- H2O + Guanosine 5'-triphosphate,3'-diphosphate → Phosphate + H+ + Guanosine 3',5'-bis(diphosphate) in the cytosol. Guanosine-5'-Triphosphate,3'-Diphosphate Pyrophosphatase (EC 3.6.1.11, 3.6.1.40), encoded by gvg:HMPREF0421_20721.
- Guanosine 3',5'-bis(diphosphate) + H2O → PPi + GDP in the cytosol. Guanosine-3',5'-bis(diphosphate) 3'-pyrophosphohydrolase (EC 3.1.7.2), encoded by gvh:HMPREF9231_0928.
- 5'-Phosphoribosyl-4-carboxy-5-aminoimidazole + ATP + L-Aspartate → SAICAR + ADP + Phosphate + 2 H+ in the cytosol. Phosphoribosylaminoimidazole-Succinocarboxamide Synthetase (EC 6.3.2.6), encoded by gvh:HMPREF9231_0695.
- dITP + H2O → dIMP + PPi + 2 H+ in the cytosol. 2'-Deoxyinosine-5'-triphosphate pyrophosphohydrolase (EC 3.6.1.-, 3.6.1.19), encoded by cst:CLOST_0588 or gvh:HMPREF9231_1158.
- H2O + GTP → PPi + 2 H+ + GMP in the cytosol. GTP diphosphohydrolase (diphosphate-forming) (EC 3.6.1.19, 3.6.1.8), encoded by cst:CLOST_0588 or gvh:HMPREF9231_1158.
- ITP + H2O → IMP + PPi + 2 H+ in the cytosol. Inosine 5'-triphosphate pyrophosphohydrolase (EC 3.6.1.-, 3.6.1.19, 3.6.1.8), encoded by cst:CLOST_0588 or gvh:HMPREF9231_1158.
- 5'-Phosphoribosyl-4-carboxy-5-aminoimidazole → 5-phosphoribosyl-5-carboxyaminoimidazole + H+ in the cytosol. 5-carboxyamino-1-(5-phospho-D-ribosyl)imidazole carboxymutase (EC 5.4.99.18), encoded by gvg:HMPREF0421_20883.
- ATP + APS → Sulfate + H+ + AppppA in the cytosol. APS:ATP adenylyltransferase (EC 2.7.7.53), encoded by bcv:Bcav_1499.
- AppppA + H2O ⇌ ATP + AMP + H+ in the cytosol. P1,P4-Bis(5'-Adenosyl)-Tetraphosphate Adenylohydrolase (EC 3.6.1.17, 3.6.1.61), encoded by pas:Pars_2202.
- ATP + ADP → Phosphate + H+ + AppppA in the cytosol. ADP:ATP adenylyltransferase (EC 2.7.7.53), encoded by bcv:Bcav_1499.
- 5-Amino-4-imidazolecarboxyamide + PRPP → AICAR + PPi + H+ in the cytosol. 1-(5'-Phosphoribosyl)-5-Amino-4-Imidazolecarboxamide:Pyrophosphate Phosphoribosyltransferase (EC 2.4.2.7), encoded by gvg:HMPREF0421_20854 or syf:Synpcc7942_2454 or mby:MSBRM_2908.
- H2O + L-Glutamine + PRPP → PPi + L-Glutamate + H+ + 5-Phosphoribosylamine in the cytosol. Glutamine Ribosylpyrophosphate 5-Phosphate Amidotransferase (EC 2.4.2.14), encoded by gvg:HMPREF0421_20875.
- Glycine + 5-Phosphoribosylamine + ATP → ADP + Phosphate + H+ + GAR in the cytosol. Phosphoribosylglycinamide Synthetase (EC 6.3.4.13), encoded by gvg:HMPREF0421_20877.
- ATP + AMP + H+ ⇌ 2 ADP in the cytosol. Adenylokinase (EC 2.7.4.3), encoded by gva:HMPREF0424_0272.
- H2O + AMP → Phosphate + Adenosine in the cytosol. 5'-Nucleotidase (EC 3.1.3.5), encoded by bih:BIP78_1623.
- H2O + dAMP → Deoxyadenosine + Phosphate in the cytosol. 2'-Deoxyadenosine 5'-monophosphate phosphohydrolase (EC 3.1.3.5), encoded by bih:BIP78_1623.